A KEGG organism pathway
Organism: Serratia sp. SCBI (Prokaryotes > Bacteria > Enterobacteria > Serratia)
Derived from the reference map by orthology, which does not show that the pathway is active here.
Only part of this genome's gene assignments is listed here.

## Reactions
- Chorismate <=> Isochorismate (R01717, EC 5.4.4.2). Catalysed by isochorismate synthase: SERRSCBI_01435, SERRSCBI_15500.
- Isochorismate => (2S,3S)-2,3-Dihydro-2,3-dihydroxybenzoate. Isochorismate + H2O <=> (2S,3S)-2,3-Dihydro-2,3-dihydroxybenzoate + Pyruvate (R03037, EC 3.3.2.1). Catalysed by bifunctional isochorismate lyase / aryl carrier protein: SERRSCBI_01445.
- (2S,3S)-2,3-Dihydro-2,3-dihydroxybenzoate => 2,3-Dihydroxybenzoate. (2S,3S)-2,3-Dihydro-2,3-dihydroxybenzoate + NAD+ <=> 2,3-Dihydroxybenzoate + NADH + H+ (R01505, EC 1.3.1.28). Catalysed by 2,3-dihydro-2,3-dihydroxybenzoate dehydrogenase: SERRSCBI_15495.
- 2,3-Dihydroxybenzoate => Enterochelin. 6 ATP + 3 2,3-Dihydroxybenzoate + 3 L-Serine <=> Enterochelin + 6 AMP + 6 Diphosphate (R07644, EC 6.3.2.14). Catalysed by bifunctional isochorismate lyase / aryl carrier protein: SERRSCBI_01445; enterobactin synthetase component D / holo-[acyl-carrier protein] synthase: SERRSCBI_15505; 2,3-dihydroxybenzoate---[aryl-carrier protein] ligase: entE (SERRSCBI_01440); L-serine---[L-seryl-carrier protein] ligase: SERRSCBI_01380, entF (SERRSCBI_01425).

This pathway is Biosynthesis of siderophore group nonribosomal peptides - Serratia sp. SCBI.
KEGG pathway sers01053
Class: Metabolism > Metabolism of terpenoids and polyketides
